De Novo Triacylglycerol Biosynthesis TG(18:3(9Z,12Z,15Z)/22:5(4Z,7Z,10Z,13Z,16Z)/24:1(15Z)) (SMP0076000, PW077016)

Organism: Bos taurus
Category: Metabolic

Summary:
A triglyceride (TG, triacylglycerol, TAG, or triacylglyceride) is an ester derived from glycerol and three fatty acids. Triglycerides are the main constituents of body fat in humans and other animals, as well as vegetable fat. They are also present in the blood to enable the bidirectional transference of adipose fat and blood glucose from the liver, and are a major component of human skin oils (Wikipedia). De novo biosynthesis of triglycerides is also known as the phosphatidic acid pathway, and it is mainly associated with the liver and adipose tissue. All membrane-localized enzymes are coloured dark green in the image. First, dihydroxyacetone phosphate (or glycerone phosphate) from glycolysis is used by the cytosolic enzyme glycerol-3-phosphate dehydrogenase [NAD(+)] to synthesize sn-glycerol 3-phosphate. Second, the mitochondrial outer membrane enzyme glycerol-3-phosphate acyltransferase esterifies an acyl-group to the sn-1 position of sn-glycerol 3-phosphate to form 1-acyl-sn-glycerol 3-phosphate (lysophosphatidic acid or LPA). The next three steps are localized to the endoplasmic reticulum membrane. The enzyme 1-acyl-sn-glycerol-3-phosphate acyltransferase converts LPA into phosphatidic acid (1,2-diacyl-sn-glycerol 3-phosphate) by esterifying an acyl-group to the sn-2 position of the glycerol backbone. Next, magnesium-dependent phosphatidate phosphatase catalyzes the conversion of phosphatidic acid into diacylglycerol. Last, the enzyme diacylglycerol O-acyltransferase synthesizes triacylglycerol from diacylglycerol and a fatty acyl-CoA.

Proteins:
Glycerol-3-phosphate dehydrogenase [NAD(+)], cytoplasmic (GPD1, Q5EA88); Dihydroxyacetone phosphate acyltransferase (GNPAT, A4IF87); Lipin 1 (LPIN1, E1BPE8); Diacylglycerol O-acyltransferase 1 (DGAT1, Q8MK44); 1-acyl-sn-glycerol-3-phosphate acyltransferase alpha (AGPAT1, Q95JH2)

Metabolites:
Coenzyme A; DG(18:3(9Z,12Z,15Z)/22:5(4Z,7Z,10Z,13Z,16Z)/0:0); Dihydroxyacetone phosphate; Glycerol 3-phosphate; Hydrogen Ion; LPA(18:3(9Z,12Z,15Z)/0:0); NAD; NADH; Nervonoyl-CoA; Osbondoyl-CoA; PA(18:3(9Z,12Z,15Z)/22:5(4Z,7Z,10Z,13Z,16Z)); Phosphate; TG(18:3(9Z,12Z,15Z)/22:5(4Z,7Z,10Z,13Z,16Z)/24:1(15Z)); Water; alpha-Linolenoyl-CoA

Reactions:
1. NADH + Dihydroxyacetone phosphate + Hydrogen Ion => NAD + Glycerol 3-phosphate; catalysed by Glycerol-3-phosphate dehydrogenase [NAD(+)], cytoplasmic (GPD1)
2. alpha-Linolenoyl-CoA + Glycerol 3-phosphate => Coenzyme A + LPA(18:3(9Z,12Z,15Z)/0:0); catalysed by Dihydroxyacetone phosphate acyltransferase (GNPAT)
3. Transport: LPA(18:3(9Z,12Z,15Z)/0:0) [Mitochondrial Outer Membrane] => LPA(18:3(9Z,12Z,15Z)/0:0) [Endoplasmic Reticulum Membrane]
4. Osbondoyl-CoA + LPA(18:3(9Z,12Z,15Z)/0:0) => Coenzyme A + PA(18:3(9Z,12Z,15Z)/22:5(4Z,7Z,10Z,13Z,16Z)); catalysed by 1-acyl-sn-glycerol-3-phosphate acyltransferase alpha (AGPAT1)
5. PA(18:3(9Z,12Z,15Z)/22:5(4Z,7Z,10Z,13Z,16Z)) + Water => DG(18:3(9Z,12Z,15Z)/22:5(4Z,7Z,10Z,13Z,16Z)/0:0) + Phosphate; catalysed by Lipin 1 (LPIN1)
6. Nervonoyl-CoA + DG(18:3(9Z,12Z,15Z)/22:5(4Z,7Z,10Z,13Z,16Z)/0:0) => Coenzyme A + TG(18:3(9Z,12Z,15Z)/22:5(4Z,7Z,10Z,13Z,16Z)/24:1(15Z)); catalysed by Diacylglycerol O-acyltransferase 1 (DGAT1)

Linked pathways:
Glycolysis via Dihydroxyacetone phosphate